Terpenoid backbone biosynthesis in Staphylococcus warneri SG1
Subsystem of AGORA 1.03 Staphylococcus warneri SG1, a genome-scale metabolic model of Staphylococcus warneri SG1. It holds 6 reactions and 4 genes.

1. 4-(cytidine 5-diphospho)-2-C-methyl-D-erythritol kinase, EC 2.7.1.148
   4-(cytidine 5-diphospho)-2-C-methyl-D-erythritol + ATP → 2-phospho-4-(cytidine 5-diphospho)-2-C-methyl-D-erythritol + ADP + H+  (cytosol)
   Genes: g.31042.CDS.1953

2. Dehydrosqualene desaturase (EC 1.14.99.-)
   Dehydrosqualene + 3 FAD → 4,4-Diaponeurosporene + 3 FADH2  (cytosol)
   Genes: g.31042.CDS.66

3. geranylgeranyltranstransferase, EC 2.5.1.81
   2-trans,6-trans,10-trans-geranylgeranyl diphosphate(3-) + Isopentenyl diphosphate → all-trans-Pentaprenyl diphosphate + Diphosphate  (cytosol)
   Genes: g.31042.CDS.1127 or g.31042.CDS.1226

4. trans-pentaprenyltranstransferase, EC 2.5.1.-
   Isopentenyl diphosphate + all-trans-Pentaprenyl diphosphate → all-trans-Hexaprenyl diphosphate + Diphosphate  (cytosol)
   Genes: g.31042.CDS.1127 or g.31042.CDS.1226

5. trans-hexaprenyltranstransferase, EC 2.5.1.-
   all-trans-Hexaprenyl diphosphate + Isopentenyl diphosphate → all-trans-Heptaprenyl diphosphate + Diphosphate  (cytosol)
   Genes: g.31042.CDS.1226 and g.31042.CDS.1127

6. all-trans-Heptaprenyltransferase
   all-trans-Heptaprenyl diphosphate + Isopentenyl diphosphate → all-trans-Octaprenyl diphosphate + Diphosphate  (cytosol)
   Genes: unknown gene

Genes: g.31042.CDS.1953, g.31042.CDS.66, g.31042.CDS.1127, g.31042.CDS.1226